One subsystem of Path2Models BMID000000141946, a genome-scale metabolic model of Spirochaeta caldaria (strain ATCC 51460 / DSM 7334 / H1): 13 reactions and 10 genes.
The model assigns no subsystems; reactions are grouped by the KEGG pathway of their KEGG reaction, so a group may be only a fragment of its pathway. Arrows are two-way because the pipeline did not curate directions.

1. 7,8-dihydropteroate:L-glutamate ligase (ADP-forming), EC 6.3.2.12, 6.3.2.17
   H(+) + dihydrofolate(2-) + ADP + phosphate ⇌ ATP + L-glutamate + 7,8-dihydropteroate  (intracellular)
   Genes: Spica_1580 or MetaCyc_GHIK_1626_MONOMER
   KEGG R02237

2. 2-amino-4-hydroxy-6-hydroxymethyl-7,8-dihydropteridine-diphosphate:4-aminobenzoate 2-amino-4-hydroxydihydropteridine-6-methenyltransferase, EC 2.5.1.15
   2-Amino-4-hydroxy-6-hydroxymethyl-7,8-dihydropteridine diphosphate + 4-aminobenzoate ⇌ diphosphate(3-) + 7,8-dihydropteroate  (intracellular)
   Genes: Spica_1200 or MetaCyc_GHIK_1239_MONOMER
   KEGG R03067

3. 2-amino-4-hydroxy-6-hydroxymethyl-7,8-dihydropteridine:4-aminobenzoate 2-amino-4-hydroxydihydropteridine-6-methenyltransferase, EC 2.5.1.15
   H2O + 7,8-dihydropteroate ⇌ 4-aminobenzoate + 2-amino-6-(hydroxymethyl)-7,8-dihydropteridin-4-ol  (intracellular)
   Genes: Spica_1200
   KEGG R03066

4. ATP:2-amino-4-hydroxy-6-hydroxymethyl-7,8-dihydropteridine 6'-pyrophosphotransferase, EC 2.7.6.3
   H(+) + 2-Amino-4-hydroxy-6-hydroxymethyl-7,8-dihydropteridine diphosphate + AMP ⇌ ATP + 2-amino-6-(hydroxymethyl)-7,8-dihydropteridin-4-ol  (intracellular)
   Genes: Spica_1374 or MetaCyc_GHIK_1414_MONOMER
   KEGG R03503

5. 4-amino-4-deoxychorismate pyruvate-lyase, EC 4.1.3.38
   H(+) + pyruvate + 4-aminobenzoate ⇌ 4-amino-4-deoxychorismate(1-)  (intracellular)
   Genes: MetaCyc_GHIK_1435_MONOMER
   KEGG R05553

6. chorismate:L-glutamine aminotransferase, EC 2.6.1.85
   chorismate(2-) + L-glutamine zwitterion ⇌ 4-amino-4-deoxychorismate(1-) + L-glutamate  (intracellular)
   Genes: MetaCyc_GHIK_960_MONOMER
   KEGG R01716

7. Tetrahydrofolyl-[Glu](n):L-glutamate gamma-ligase (ADP-forming), EC 6.3.2.17
   Tetrahydrofolyl-[Glu](n) + ATP + L-glutamate ⇌ Tetrahydrofolyl-[Glu](n) + ADP + phosphate  (intracellular)
   Genes: Spica_1580
   KEGG R04241

8. Tetrahydrofolate:L-glutamate gamma-ligase (ADP-forming), EC 6.3.2.17
   ATP + (6S)-5,6,7,8-tetrahydrofolate + L-glutamate ⇌ a tetrahydrofolate-glutamate + ADP + phosphate  (intracellular)
   Genes: Spica_1580
   KEGG R00942

9. 7-aminomethyl-7-carbaguanine:NADP+ oxidoreductase, EC 1.7.1.13
   3 H(+) + 7-cyano-7-deazaguanine + 2 NADPH ⇌ 7-ammoniomethyl-7-deazaguanine + 2 NADP(+)  (intracellular)
   KEGG R07605

10. 5,6,7,8-tetrahydrofolate:NADP+ oxidoreductase, EC 1.5.1.3
   H(+) + dihydrofolate(2-) + NADPH ⇌ NADP(+) + (6S)-5,6,7,8-tetrahydrofolate  (intracellular)
   KEGG R00939

11. 2-Amino-4-hydroxy-6-(erythro-1,2,3-trihydroxypropyl) dihydropteridine triphosphate phosphohydrolase (alkaline optimum), EC 3.1.3.1
   3 H2O + 7,8-dihydroneopterin 3'-triphosphate(4-) ⇌ 2 H(+) + 3 phosphate + 7,8-dihydroneopterin  (intracellular)
   Genes: Spica_0723
   KEGG R04620

12. 2-amino-4-hydroxy-6-(erythro-1,2,3-trihydroxypropyl) dihydropteridine triphosphate lyase, EC 4.2.3.12
   H(+) + triphosphate(4-) + 6-pyruvoyl-5,6,7,8-tetrahydropterin ⇌ H(+) + 7,8-dihydroneopterin 3'-triphosphate(4-)  (intracellular)
   Genes: Spica_0985
   KEGG R04286

13. 7,8-dihydroneopterin 3'-triphosphate acetaldehyde-lyase (6-carboxy-5,6,7,8-tetrahydropterin and triphosphate-forming), EC 4.1.2.50
   H(+) + H2O + 7,8-dihydroneopterin 3'-triphosphate(4-) ⇌ 2 H(+) + 6-carboxy-5,6,7,8-tetrahydropterin + triphosphate(4-) + acetaldehyde  (intracellular)
   Genes: Spica_0985
   KEGG R09959

Subsystem: Folate biosynthesis